One subsystem of Lactobacillus rhamnosus strain 893_LRHA (Tjmoutinho/Lactobacillus), a genome-scale metabolic model of Lacticaseibacillus rhamnosus: 112 reactions and 120 genes (part 1 of 2).
The model file names no subsystems; reactions are grouped by the subsystem or pathway that their identifiers have in BiGG, VMH, KEGG or MetaCyc, so a group may be only a fragment of its pathway.

- 2 H+ [cytosol] + H2 [cytosol] + Ubiquinone-8 [cytosol] → 2 H+ [extracellular] + Ubiquinol-8 [cytosol]. hydrogenase (ubiquinone-8: 2 protons) (EC 1.18.99.1), encoded by 47715__SBML_DOTqSBML_DOT__peg_._1667 or 47715__SBML_DOTqSBML_DOT__peg_._2218 or 47715__SBML_DOTqSBML_DOT__peg_._2219.
- H2O [cytosol] + ATP [cytosol] + L-methionine R-oxide [extracellular] → ADP [cytosol] + Phosphate [cytosol] + H+ [cytosol] + L-methionine R-oxide [cytosol]. L-methionine R-oxide transport via ABC system, encoded by (47715__SBML_DOTqSBML_DOT__peg_._1003 or 47715__SBML_DOTqSBML_DOT__peg_._1151 or 47715__SBML_DOTqSBML_DOT__peg_._1807 or 47715__SBML_DOTqSBML_DOT__peg_._693) and 47715__SBML_DOTqSBML_DOT__peg_._1809.
- H2O [cytosol] + ATP [cytosol] + Pb [cytosol] → ADP [cytosol] + Phosphate [cytosol] + H+ [cytosol] + Pb [extracellular]. Lead (Pb+2) ABC transporter, encoded by 47715__SBML_DOTqSBML_DOT__peg_._1461 or 47715__SBML_DOTqSBML_DOT__peg_._403 or 47715__SBML_DOTqSBML_DOT__peg_._563.
- Glycine [extracellular] + H+ [extracellular] ⇌ Glycine [cytosol] + H+ [cytosol]. glycine transport in/out via proton symport (EC 2.A.3.1.-), encoded by 47715__SBML_DOTqSBML_DOT__peg_._2858.
- H2O [cytosol] + ATP [cytosol] + L-alanylglycine [extracellular] → ADP [cytosol] + Phosphate [cytosol] + H+ [cytosol] + L-alanylglycine [cytosol]. oligopeptide-transporting ATPase (EC 3.6.3.23, 3.A.1.5.-), encoded by (47715__SBML_DOTqSBML_DOT__peg_._1956 or 47715__SBML_DOTqSBML_DOT__peg_._669 or 47715__SBML_DOTqSBML_DOT__peg_._882) or (47715__SBML_DOTqSBML_DOT__peg_._1959 or 47715__SBML_DOTqSBML_DOT__peg_._671 or 47715__SBML_DOTqSBML_DOT__peg_._884) or (47715__SBML_DOTqSBML_DOT__peg_._1957 or 47715__SBML_DOTqSBML_DOT__peg_._668 or 47715__SBML_DOTqSBML_DOT__peg_._883) or (47715__SBML_DOTqSBML_DOT__peg_._1835 or 47715__SBML_DOTqSBML_DOT__peg_._2103 or 47715__SBML_DOTqSBML_DOT__peg_._250 or 47715__SBML_DOTqSBML_DOT__peg_._464 or 47715__SBML_DOTqSBML_DOT__peg_._672 or 47715__SBML_DOTqSBML_DOT__peg_._886).
- H2O [cytosol] + ATP [cytosol] + ala-L-Thr-L [extracellular] → ADP [cytosol] + Phosphate [cytosol] + H+ [cytosol] + ala-L-Thr-L [cytosol]. Dipeptide transport via ABC system (ala-thr) (EC 3.A.1.5.-), encoded by (47715__SBML_DOTqSBML_DOT__peg_._1956 or 47715__SBML_DOTqSBML_DOT__peg_._669 or 47715__SBML_DOTqSBML_DOT__peg_._882) or (47715__SBML_DOTqSBML_DOT__peg_._1959 or 47715__SBML_DOTqSBML_DOT__peg_._671 or 47715__SBML_DOTqSBML_DOT__peg_._884) or (47715__SBML_DOTqSBML_DOT__peg_._1957 or 47715__SBML_DOTqSBML_DOT__peg_._668 or 47715__SBML_DOTqSBML_DOT__peg_._883) or (47715__SBML_DOTqSBML_DOT__peg_._1835 or 47715__SBML_DOTqSBML_DOT__peg_._2103 or 47715__SBML_DOTqSBML_DOT__peg_._250 or 47715__SBML_DOTqSBML_DOT__peg_._464 or 47715__SBML_DOTqSBML_DOT__peg_._672 or 47715__SBML_DOTqSBML_DOT__peg_._886).
- H2O [cytosol] + ATP [cytosol] + ala-L-glu-L [extracellular] → ADP [cytosol] + Phosphate [cytosol] + H+ [cytosol] + ala-L-glu-L [cytosol]. Dipeptide transport via ABC system (ala-glu) (EC 3.A.1.5.-), encoded by (47715__SBML_DOTqSBML_DOT__peg_._1956 or 47715__SBML_DOTqSBML_DOT__peg_._669 or 47715__SBML_DOTqSBML_DOT__peg_._882) or (47715__SBML_DOTqSBML_DOT__peg_._1959 or 47715__SBML_DOTqSBML_DOT__peg_._671 or 47715__SBML_DOTqSBML_DOT__peg_._884) or (47715__SBML_DOTqSBML_DOT__peg_._1957 or 47715__SBML_DOTqSBML_DOT__peg_._668 or 47715__SBML_DOTqSBML_DOT__peg_._883) or (47715__SBML_DOTqSBML_DOT__peg_._1835 or 47715__SBML_DOTqSBML_DOT__peg_._2103 or 47715__SBML_DOTqSBML_DOT__peg_._250 or 47715__SBML_DOTqSBML_DOT__peg_._464 or 47715__SBML_DOTqSBML_DOT__peg_._672 or 47715__SBML_DOTqSBML_DOT__peg_._886).
- Phosphoenolpyruvate [cytosol] + Salicin [extracellular] ⇌ Pyruvate [cytosol] + Salicin-6P [cytosol]. salicin transport via PEP:Pyr PTS, encoded by (47715__SBML_DOTqSBML_DOT__peg_._2587 or 47715__SBML_DOTqSBML_DOT__peg_._2892 or 47715__SBML_DOTqSBML_DOT__peg_._382) and (47715__SBML_DOTqSBML_DOT__peg_._2587 or 47715__SBML_DOTqSBML_DOT__peg_._2892 or 47715__SBML_DOTqSBML_DOT__peg_._382) and (47715__SBML_DOTqSBML_DOT__peg_._2587 or 47715__SBML_DOTqSBML_DOT__peg_._2892 or 47715__SBML_DOTqSBML_DOT__peg_._382) and 47715__SBML_DOTqSBML_DOT__peg_._1873.
- Phosphoenolpyruvate [cytosol] + GLUM [extracellular] ⇌ Pyruvate [cytosol] + D-Glucosamine phosphate [cytosol]. D-glucosamine transport via PEP:Pyr PTS, encoded by 47715__SBML_DOTqSBML_DOT__peg_._1873.
- Phosphoenolpyruvate [cytosol] + D-Fructose [extracellular] ⇌ Pyruvate [cytosol] + D-fructose-1-phosphate [cytosol]. D-fructose transport via PEP:Pyr PTS, encoded by 47715__SBML_DOTqSBML_DOT__peg_._1873 and 47715__SBML_DOTqSBML_DOT__peg_._916 and 47715__SBML_DOTqSBML_DOT__peg_._916 and 47715__SBML_DOTqSBML_DOT__peg_._916.
- Phosphoenolpyruvate [cytosol] + D-Mannitol [extracellular] ⇌ Pyruvate [cytosol] + D-mannitol-1-phosphate [cytosol]. mannitol transport via PEP:Pyr PTS, encoded by 47715__SBML_DOTqSBML_DOT__peg_._1873 and 47715__SBML_DOTqSBML_DOT__peg_._2593 and 47715__SBML_DOTqSBML_DOT__peg_._2595 and 47715__SBML_DOTqSBML_DOT__peg_._2595.
- Phosphoenolpyruvate [cytosol] + Maltose [extracellular] ⇌ Pyruvate [cytosol] + maltose-6-phosphate [cytosol]. maltose transport via PEP:Pyr PTS, encoded by 47715__SBML_DOTqSBML_DOT__peg_._1873 and 47715__SBML_DOTqSBML_DOT__peg_._855 and 47715__SBML_DOTqSBML_DOT__peg_._855.
- Phosphoenolpyruvate [cytosol] + Sucrose [extracellular] ⇌ Pyruvate [cytosol] + 6-Phosphosucrose [cytosol]. sucrose transport via PEP:Pyr PTS, encoded by 47715__SBML_DOTqSBML_DOT__peg_._1873 and 47715__SBML_DOTqSBML_DOT__peg_._2761 and 47715__SBML_DOTqSBML_DOT__peg_._2761.
- Phosphoenolpyruvate [cytosol] + Dulcose [extracellular] ⇌ Pyruvate [cytosol] + Galactitol 1-phosphate [cytosol]. Galactitol transport via PEP:Pyr PTS, encoded by (47715__SBML_DOTqSBML_DOT__peg_._2056 or 47715__SBML_DOTqSBML_DOT__peg_._803) and 47715__SBML_DOTqSBML_DOT__peg_._1873 and 47715__SBML_DOTqSBML_DOT__peg_._307 and 47715__SBML_DOTqSBML_DOT__peg_._802.
- Phosphoenolpyruvate [cytosol] + N-Acetyl-D-glucosamine [extracellular] ⇌ Pyruvate [cytosol] + N-Acetyl-D-glucosamine 6-phosphate [cytosol]. N-Acetyl-D-glucosamine transport via PEP:Pyr PTS, encoded by 47715__SBML_DOTqSBML_DOT__peg_._1873.
- Phosphoenolpyruvate [cytosol] + Ursin [extracellular] ⇌ Pyruvate [cytosol] + Arbutin-6P [cytosol]. arbutin transport via PEP:Pyr PTS, encoded by (47715__SBML_DOTqSBML_DOT__peg_._2587 or 47715__SBML_DOTqSBML_DOT__peg_._2892 or 47715__SBML_DOTqSBML_DOT__peg_._382) and (47715__SBML_DOTqSBML_DOT__peg_._2587 or 47715__SBML_DOTqSBML_DOT__peg_._2892 or 47715__SBML_DOTqSBML_DOT__peg_._382) and (47715__SBML_DOTqSBML_DOT__peg_._2587 or 47715__SBML_DOTqSBML_DOT__peg_._2892 or 47715__SBML_DOTqSBML_DOT__peg_._382) and 47715__SBML_DOTqSBML_DOT__peg_._1873.
- Phosphoenolpyruvate [cytosol] + LACT [extracellular] ⇌ Pyruvate [cytosol] + Lactose-6-phosphate [cytosol]. Lactose transport via PEP:Pyr PTS, encoded by (47715__SBML_DOTqSBML_DOT__peg_._1576 or 47715__SBML_DOTqSBML_DOT__peg_._221 or 47715__SBML_DOTqSBML_DOT__peg_._2557) or (47715__SBML_DOTqSBML_DOT__peg_._1574 or 47715__SBML_DOTqSBML_DOT__peg_._223 or 47715__SBML_DOTqSBML_DOT__peg_._2555) or (47715__SBML_DOTqSBML_DOT__peg_._1576 or 47715__SBML_DOTqSBML_DOT__peg_._221 or 47715__SBML_DOTqSBML_DOT__peg_._2557).
- Phosphoenolpyruvate [cytosol] + Sorbitol [extracellular] ⇌ Pyruvate [cytosol] + Sorbitol 6-phosphate [cytosol]. D-sorbitol transport via PEP:Pyr PTS, encoded by 47715__SBML_DOTqSBML_DOT__peg_._1873 and 47715__SBML_DOTqSBML_DOT__peg_._2018 and 47715__SBML_DOTqSBML_DOT__peg_._2020.
- Phosphoenolpyruvate [cytosol] + D-Mannose [extracellular] ⇌ Pyruvate [cytosol] + D-mannose-6-phosphate [cytosol]. D-mannose transport via PEP:Pyr PTS, encoded by 47715__SBML_DOTqSBML_DOT__peg_._1319 or ((47715__SBML_DOTqSBML_DOT__peg_._1317 or 47715__SBML_DOTqSBML_DOT__peg_._2049) and (47715__SBML_DOTqSBML_DOT__peg_._1317 or 47715__SBML_DOTqSBML_DOT__peg_._2049) and 47715__SBML_DOTqSBML_DOT__peg_._1318 and 47715__SBML_DOTqSBML_DOT__peg_._1873).
- D-Glucose [extracellular] + Phosphoenolpyruvate [cytosol] ⇌ Pyruvate [cytosol] + D-glucose-6-phosphate [cytosol]. D-glucose transport via PEP:Pyr PTS, encoded by 47715__SBML_DOTqSBML_DOT__peg_._1873 or (47715__SBML_DOTqSBML_DOT__peg_._855 and 47715__SBML_DOTqSBML_DOT__peg_._855).
- Phosphoenolpyruvate [cytosol] + TRHL [extracellular] ⇌ Pyruvate [cytosol] + Trehalose 6-phosphate [cytosol]. trehalose transport via PEP:Pyr PTS, encoded by 47715__SBML_DOTqSBML_DOT__peg_._1281 and 47715__SBML_DOTqSBML_DOT__peg_._1281 and 47715__SBML_DOTqSBML_DOT__peg_._1873.
- Phosphoenolpyruvate [cytosol] + CELB [extracellular] ⇌ Pyruvate [cytosol] + cellobiose 6-phoshate [cytosol]. cellobiose transport via PEP:Pyr PTS, encoded by ((47715__SBML_DOTqSBML_DOT__peg_._1121 or 47715__SBML_DOTqSBML_DOT__peg_._2135 or 47715__SBML_DOTqSBML_DOT__peg_._2983 or 47715__SBML_DOTqSBML_DOT__peg_._328 or 47715__SBML_DOTqSBML_DOT__peg_._428 or 47715__SBML_DOTqSBML_DOT__peg_._812) and (47715__SBML_DOTqSBML_DOT__peg_._1124 or 47715__SBML_DOTqSBML_DOT__peg_._2134 or 47715__SBML_DOTqSBML_DOT__peg_._2979 or 47715__SBML_DOTqSBML_DOT__peg_._426 or 47715__SBML_DOTqSBML_DOT__peg_._806)) or (47715__SBML_DOTqSBML_DOT__peg_._1123 or 47715__SBML_DOTqSBML_DOT__peg_._1905 or 47715__SBML_DOTqSBML_DOT__peg_._2136 or 47715__SBML_DOTqSBML_DOT__peg_._326 or 47715__SBML_DOTqSBML_DOT__peg_._425 or 47715__SBML_DOTqSBML_DOT__peg_._807).
- H2O [cytosol] + ATP [cytosol] + Cd2+ [cytosol] → ADP [cytosol] + Phosphate [cytosol] + H+ [cytosol] + Cd2+ [extracellular]. Cadmium-translocating P-type ATPase (EC 3.6.3.3, 3.6.3.46, 3.A.3.-.-), encoded by 47715__SBML_DOTqSBML_DOT__peg_._1461 or 47715__SBML_DOTqSBML_DOT__peg_._403 or 47715__SBML_DOTqSBML_DOT__peg_._563.
- H2O [cytosol] + ATP [cytosol] + Glycerol-3-phosphate [extracellular] → ADP [cytosol] + Phosphate [cytosol] + H+ [cytosol] + Glycerol-3-phosphate [cytosol]. ATP phosphohydrolase (glycerol-3-phosphate-importing) (EC 3.6.3.20, 7.6.2.j), encoded by 47715__SBML_DOTqSBML_DOT__peg_._2072 or 47715__SBML_DOTqSBML_DOT__peg_._2070 or 47715__SBML_DOTqSBML_DOT__peg_._2071.
- H2O [cytosol] → H2O [extracellular]. H2Ot5, no gene assigned.
- H2O [cytosol] + ATP [cytosol] + Cys-Gly [extracellular] → ADP [cytosol] + Phosphate [cytosol] + H+ [cytosol] + Cys-Gly [cytosol]. oligopeptide-transporting ATPase (EC 3.6.3.23, 3.A.1.5.-), encoded by (47715__SBML_DOTqSBML_DOT__peg_._1956 or 47715__SBML_DOTqSBML_DOT__peg_._669 or 47715__SBML_DOTqSBML_DOT__peg_._882) or (47715__SBML_DOTqSBML_DOT__peg_._1959 or 47715__SBML_DOTqSBML_DOT__peg_._671 or 47715__SBML_DOTqSBML_DOT__peg_._884) or (47715__SBML_DOTqSBML_DOT__peg_._1957 or 47715__SBML_DOTqSBML_DOT__peg_._668 or 47715__SBML_DOTqSBML_DOT__peg_._883) or (47715__SBML_DOTqSBML_DOT__peg_._1835 or 47715__SBML_DOTqSBML_DOT__peg_._2103 or 47715__SBML_DOTqSBML_DOT__peg_._250 or 47715__SBML_DOTqSBML_DOT__peg_._464 or 47715__SBML_DOTqSBML_DOT__peg_._672 or 47715__SBML_DOTqSBML_DOT__peg_._886).
- H+ [extracellular] + GLCN [extracellular] ⇌ H+ [cytosol] + GLCN [cytosol]. D-gluconate transport via proton symport, reversible, encoded by 47715__SBML_DOTqSBML_DOT__peg_._2554.
- NH3 [extracellular] ⇌ NH3 [cytosol]. Ammonia transport via diffusion, encoded by 47715__SBML_DOTqSBML_DOT__peg_._1591.
- H2O [cytosol] + ATP [cytosol] + hexanesulfonate [extracellular] → ADP [cytosol] + Phosphate [cytosol] + H+ [cytosol] + hexanesulfonate [cytosol]. hexanesulfonate transport via ABC system, encoded by 47715__SBML_DOTqSBML_DOT__peg_._789.
- H2O [cytosol] + ATP [cytosol] + Fe2+ [extracellular] → ADP [cytosol] + Phosphate [cytosol] + H+ [cytosol] + Fe2+ [cytosol]. iron (II) transport via ABC system, encoded by 47715__SBML_DOTqSBML_DOT__peg_._1095.
- H2O [cytosol] + ATP [cytosol] + Gly-Met [extracellular] → ADP [cytosol] + Phosphate [cytosol] + H+ [cytosol] + Gly-Met [cytosol]. oligopeptide-transporting ATPase (EC 3.6.3.23, 3.A.1.5.-), encoded by (47715__SBML_DOTqSBML_DOT__peg_._1956 or 47715__SBML_DOTqSBML_DOT__peg_._669 or 47715__SBML_DOTqSBML_DOT__peg_._882) or (47715__SBML_DOTqSBML_DOT__peg_._1959 or 47715__SBML_DOTqSBML_DOT__peg_._671 or 47715__SBML_DOTqSBML_DOT__peg_._884) or (47715__SBML_DOTqSBML_DOT__peg_._1957 or 47715__SBML_DOTqSBML_DOT__peg_._668 or 47715__SBML_DOTqSBML_DOT__peg_._883) or (47715__SBML_DOTqSBML_DOT__peg_._1835 or 47715__SBML_DOTqSBML_DOT__peg_._2103 or 47715__SBML_DOTqSBML_DOT__peg_._250 or 47715__SBML_DOTqSBML_DOT__peg_._464 or 47715__SBML_DOTqSBML_DOT__peg_._672 or 47715__SBML_DOTqSBML_DOT__peg_._886).
- H2O [cytosol] + ATP [cytosol] + Phosphate [extracellular] ⇌ ADP [cytosol] + 2 Phosphate [cytosol] + H+ [cytosol]. phosphate-transporting ATPase (EC 3.6.3.27, 3.A.1.7.-, 7.3.2.1), encoded by (47715__SBML_DOTqSBML_DOT__peg_._173 or 47715__SBML_DOTqSBML_DOT__peg_._2906) and (47715__SBML_DOTqSBML_DOT__peg_._176 or 47715__SBML_DOTqSBML_DOT__peg_._177) and 47715__SBML_DOTqSBML_DOT__peg_._174 and 47715__SBML_DOTqSBML_DOT__peg_._175.
- H2O [cytosol] + ATP [cytosol] + L-Methionine [extracellular] → ADP [cytosol] + Phosphate [cytosol] + L-Methionine [cytosol] + H+ [cytosol]. nonpolar-amino-acid-transporting ATPase (EC 3.6.3.22), encoded by (47715__SBML_DOTqSBML_DOT__peg_._1003 or 47715__SBML_DOTqSBML_DOT__peg_._1151 or 47715__SBML_DOTqSBML_DOT__peg_._1807 or 47715__SBML_DOTqSBML_DOT__peg_._693) and 47715__SBML_DOTqSBML_DOT__peg_._1809.
- 0.5 O2 [cytosol] + 2.5 H+ [cytosol] + Ubiquinol-8 [cytosol] → H2O [cytosol] + 2.5 H+ [extracellular] + Ubiquinone-8 [cytosol]. cytochrome oxidase bo3 (ubiquinol-8: 2.5 protons), encoded by (47715__SBML_DOTqSBML_DOT__peg_._1666 or 47715__SBML_DOTqSBML_DOT__peg_._2218 or 47715__SBML_DOTqSBML_DOT__peg_._2219) and (47715__SBML_DOTqSBML_DOT__peg_._1667 or 47715__SBML_DOTqSBML_DOT__peg_._2218 or 47715__SBML_DOTqSBML_DOT__peg_._2219).
- H2O [cytosol] + ATP [cytosol] + Choline sulfate [extracellular] → ADP [cytosol] + Phosphate [cytosol] + H+ [cytosol] + Choline sulfate [cytosol]. Choline ABC transport, encoded by 47715__SBML_DOTqSBML_DOT__peg_._1462.
- H2O [cytosol] + ATP [cytosol] + Zn2+ [extracellular] → ADP [cytosol] + Phosphate [cytosol] + Zn2+ [cytosol] + H+ [cytosol]. zinc transport via ABC system (EC 3.A.1.15.-, 7.2.2.s), encoded by 47715__SBML_DOTqSBML_DOT__peg_._2552.
- H2O [cytosol] + ATP [cytosol] + Choline [extracellular] → ADP [cytosol] + Phosphate [cytosol] + H+ [cytosol] + Choline [cytosol]. choline transport via ABC system, encoded by 47715__SBML_DOTqSBML_DOT__peg_._1462.
- H2O [cytosol] + ATP [cytosol] + ala-L-asp-L [extracellular] → ADP [cytosol] + Phosphate [cytosol] + H+ [cytosol] + ala-L-asp-L [cytosol]. oligopeptide-transporting ATPase (EC 3.6.3.23, 3.A.1.5.-), encoded by (47715__SBML_DOTqSBML_DOT__peg_._1956 or 47715__SBML_DOTqSBML_DOT__peg_._669 or 47715__SBML_DOTqSBML_DOT__peg_._882) or (47715__SBML_DOTqSBML_DOT__peg_._1959 or 47715__SBML_DOTqSBML_DOT__peg_._671 or 47715__SBML_DOTqSBML_DOT__peg_._884) or (47715__SBML_DOTqSBML_DOT__peg_._1957 or 47715__SBML_DOTqSBML_DOT__peg_._668 or 47715__SBML_DOTqSBML_DOT__peg_._883) or (47715__SBML_DOTqSBML_DOT__peg_._1835 or 47715__SBML_DOTqSBML_DOT__peg_._2103 or 47715__SBML_DOTqSBML_DOT__peg_._250 or 47715__SBML_DOTqSBML_DOT__peg_._464 or 47715__SBML_DOTqSBML_DOT__peg_._672 or 47715__SBML_DOTqSBML_DOT__peg_._886).
- H+ [extracellular] + Melibiose [extracellular] ⇌ H+ [cytosol] + Melibiose [cytosol]. melibiose transport in via symport, encoded by 47715__SBML_DOTqSBML_DOT__peg_._2526.
- H2O [cytosol] + ATP [cytosol] + ethanesulfonate [extracellular] → ADP [cytosol] + Phosphate [cytosol] + H+ [cytosol] + ethanesulfonate [cytosol]. ethanesulfonate transport via ABC system, encoded by 47715__SBML_DOTqSBML_DOT__peg_._789.
- H2O [cytosol] + ATP [cytosol] + Taurine [extracellular] → ADP [cytosol] + Phosphate [cytosol] + H+ [cytosol] + Taurine [cytosol]. ATP phosphohydrolase (taurine-importing) (EC 3.6.3.36, 3.A.1.17.-), encoded by 47715__SBML_DOTqSBML_DOT__peg_._789.
- H2O [cytosol] + ATP [cytosol] + Gly-Phe [extracellular] → ADP [cytosol] + Phosphate [cytosol] + H+ [cytosol] + Gly-Phe [cytosol]. Gly-Phe ABC transporters (EC 3.A.1.5.-), encoded by (47715__SBML_DOTqSBML_DOT__peg_._1956 or 47715__SBML_DOTqSBML_DOT__peg_._669 or 47715__SBML_DOTqSBML_DOT__peg_._882) or (47715__SBML_DOTqSBML_DOT__peg_._1959 or 47715__SBML_DOTqSBML_DOT__peg_._671 or 47715__SBML_DOTqSBML_DOT__peg_._884) or (47715__SBML_DOTqSBML_DOT__peg_._1957 or 47715__SBML_DOTqSBML_DOT__peg_._668 or 47715__SBML_DOTqSBML_DOT__peg_._883) or (47715__SBML_DOTqSBML_DOT__peg_._1835 or 47715__SBML_DOTqSBML_DOT__peg_._2103 or 47715__SBML_DOTqSBML_DOT__peg_._250 or 47715__SBML_DOTqSBML_DOT__peg_._464 or 47715__SBML_DOTqSBML_DOT__peg_._672 or 47715__SBML_DOTqSBML_DOT__peg_._886).
- H+ [extracellular] + D-Serine [extracellular] ⇌ H+ [cytosol] + D-Serine [cytosol]. D-serine transport via proton symport (EC 2.A.3.1.-), encoded by 47715__SBML_DOTqSBML_DOT__peg_._2858.
- L-Serine [extracellular] + H+ [extracellular] ⇌ L-Serine [cytosol] + H+ [cytosol]. SERt2 (EC 2.A.42.-.-), encoded by 47715__SBML_DOTqSBML_DOT__peg_._2858.
- H+ [extracellular] + Xylose [extracellular] ⇌ H+ [cytosol] + Xylose [cytosol]. D-xylose transport in via proton symport, encoded by 47715__SBML_DOTqSBML_DOT__peg_._2149.
- H2O [cytosol] + ATP [cytosol] + D-Methionine [extracellular] → ADP [cytosol] + Phosphate [cytosol] + H+ [cytosol] + D-Methionine [cytosol]. D-methionine transport via ABC system (EC 7.4.2.j), encoded by (47715__SBML_DOTqSBML_DOT__peg_._1003 or 47715__SBML_DOTqSBML_DOT__peg_._1151 or 47715__SBML_DOTqSBML_DOT__peg_._1807 or 47715__SBML_DOTqSBML_DOT__peg_._693) and 47715__SBML_DOTqSBML_DOT__peg_._1809.
- H2O [cytosol] + ATP [cytosol] + Butyro-betaine [extracellular] → ADP [cytosol] + Phosphate [cytosol] + H+ [cytosol] + Butyro-betaine [cytosol]. Butyro-betaine ABC transport, encoded by (47715__SBML_DOTqSBML_DOT__peg_._2533 or 47715__SBML_DOTqSBML_DOT__peg_._2811) and (47715__SBML_DOTqSBML_DOT__peg_._2533 or 47715__SBML_DOTqSBML_DOT__peg_._2812) and (47715__SBML_DOTqSBML_DOT__peg_._2534 or 47715__SBML_DOTqSBML_DOT__peg_._2813 or 47715__SBML_DOTqSBML_DOT__peg_._2814).
- H2O [cytosol] + ATP [cytosol] + Gly-Cys [extracellular] → ADP [cytosol] + Phosphate [cytosol] + H+ [cytosol] + Gly-Cys [cytosol]. Gly-Cys ABC transporters (EC 3.A.1.5.-), encoded by (47715__SBML_DOTqSBML_DOT__peg_._1956 or 47715__SBML_DOTqSBML_DOT__peg_._669 or 47715__SBML_DOTqSBML_DOT__peg_._882) or (47715__SBML_DOTqSBML_DOT__peg_._1959 or 47715__SBML_DOTqSBML_DOT__peg_._671 or 47715__SBML_DOTqSBML_DOT__peg_._884) or (47715__SBML_DOTqSBML_DOT__peg_._1957 or 47715__SBML_DOTqSBML_DOT__peg_._668 or 47715__SBML_DOTqSBML_DOT__peg_._883) or (47715__SBML_DOTqSBML_DOT__peg_._1835 or 47715__SBML_DOTqSBML_DOT__peg_._2103 or 47715__SBML_DOTqSBML_DOT__peg_._250 or 47715__SBML_DOTqSBML_DOT__peg_._464 or 47715__SBML_DOTqSBML_DOT__peg_._672 or 47715__SBML_DOTqSBML_DOT__peg_._886).
- H+ [extracellular] + XAN [extracellular] ⇌ H+ [cytosol] + XAN [cytosol]. Xanthine ion-coupled transport (EC 2.A.40.-.-), encoded by 47715__SBML_DOTqSBML_DOT__peg_._513.
- H2O [cytosol] + ATP [cytosol] + Gly-Gln [extracellular] → ADP [cytosol] + Phosphate [cytosol] + H+ [cytosol] + Gly-Gln [cytosol]. oligopeptide-transporting ATPase (EC 3.6.3.23, 3.A.1.5.-), encoded by (47715__SBML_DOTqSBML_DOT__peg_._1956 or 47715__SBML_DOTqSBML_DOT__peg_._669 or 47715__SBML_DOTqSBML_DOT__peg_._882) or (47715__SBML_DOTqSBML_DOT__peg_._1959 or 47715__SBML_DOTqSBML_DOT__peg_._671 or 47715__SBML_DOTqSBML_DOT__peg_._884) or (47715__SBML_DOTqSBML_DOT__peg_._1957 or 47715__SBML_DOTqSBML_DOT__peg_._668 or 47715__SBML_DOTqSBML_DOT__peg_._883) or (47715__SBML_DOTqSBML_DOT__peg_._1835 or 47715__SBML_DOTqSBML_DOT__peg_._2103 or 47715__SBML_DOTqSBML_DOT__peg_._250 or 47715__SBML_DOTqSBML_DOT__peg_._464 or 47715__SBML_DOTqSBML_DOT__peg_._672 or 47715__SBML_DOTqSBML_DOT__peg_._886).
- H+ [extracellular] + Riboflavin [extracellular] ⇌ H+ [cytosol] + Riboflavin [cytosol]. riboflavin transport in via proton symport, encoded by 47715__SBML_DOTqSBML_DOT__peg_._940.

Subsystem: Transport